One subsystem of AGORA2 Escherichia coli MP021017 2, a genome-scale metabolic model of Escherichia coli MP021017 2, version 2.01: 11 reactions and 22 genes.

reaction | equation | compartment | EC | gene rule | PMID
Alanyl Aminopeptidase (Cys-Gly) | L-cysteinylglycine + H2O → L-cysteine + Glycine | cytosol | 3.4.11.1, 3.4.11.2, 3.4.11.23, 3.4.13.-, 3.4.13.18 | ECMP0210172_RS02320 or ECMP0210172_RS25115 or ECMP0210172_RS14310 or ECMP0210172_RS06020 or ECMP0210172_RS02710 or ECMP0210172_RS05470 or ECMP0210172_RS15230 or (ECMP0210172_RS05470 or ECMP0210172_RS01045) | -
Gamma-Glutamylcysteine Synthetase | ATP + L-cysteine + L-glutamate → ADP + gamma-L-Glutamyl-L-cysteine + H+ + phosphate | cytosol | 6.3.2.2 | WP_000611804.1 or WP_001690670.1 or ECMP0210172_RS16255 | -
Glutathione Synthetase | ATP + gamma-L-Glutamyl-L-cysteine + Glycine → ADP + Reduced glutathione + H+ + phosphate | cytosol | 6.3.2.3 | WP_001687905.1 or ECMP0210172_RS17735 | -
Glutathione: 15-HPETE oxidoreductase | 15(S)-HPETE(1-) + 2 Reduced glutathione ⇌ Oxidized glutathione + H2O + (15S)-15-Hydroxy-5,8,11-cis-13-trans-eicosatetraenoate | cytosol | - | WP_001410020.1 or ECMP0210172_RS10385 | -
glutathione disulfide reductase | 2 Reduced glutathione + NADP+ ⇌ Oxidized glutathione + H+ + NADPH | cytosol | 1.8.1.7 | ECMP0210172_RS20880 or WP_000160808.1 | -
Glutathione Peroxidase | 2 Reduced glutathione + Hydrogen peroxide → Oxidized glutathione + 2 H2O | cytosol | 1.11.1.9 | (WP_001410020.1 or ECMP0210172_RS10385) or (ECMP0210172_RS10385 or WP_001410020.1) | -
5-Oxoproline Amidohydrolase (ATP-Hydrolysing) (Ir) | 5-oxoprolinate + ATP + 2 H2O → ADP + L-glutamate + H+ + phosphate | cytosol | 3.5.2.9 | WP_000105566.1 or ECMP0210172_RS17680 | -
(5-Glutamyl)-peptide:amino-acid 5-glutamyltransferase | L-3-Cyanoalanine + L-glutamate + H+ ⇌ gamma-Glutamyl-beta-cyanoalanine + H2O | cytosol | 2.3.2.2 | WP_000595071.1 or ECMP0210172_RS20590 | -
(5-Glutamyl)-peptide:amino-acid 5-glutamyltransferase | L-3-Cyanoalanine + L-glutamate + 2 H+ → gamma-Glutamyl-3-aminopropiononitrile + CO2 + H2O | cytosol | 2.3.2.2 | WP_000595071.1 or ECMP0210172_RS20590 | -
Gamma-glutamyltransferase | L-cysteinylglycine + L-glutamate → Reduced glutathione + H2O | cytosol | 2.3.2.2 | WP_000595071.1 or ECMP0210172_RS20590 | -
trypanothione:hydroperoxide oxidoreductase | N1,N8-Bis(glutathionyl)spermidine + Hydroperoxide ⇌ H2O + ROH + Trypanothione disulfide | cytosol | - | WP_001068682.1 | -

Genes: WP_000595071.1, ECMP0210172_RS20590, ECMP0210172_RS02320, ECMP0210172_RS25115, ECMP0210172_RS14310, ECMP0210172_RS06020, ECMP0210172_RS02710, ECMP0210172_RS05470, ECMP0210172_RS15230, ECMP0210172_RS01045, WP_000611804.1, WP_001690670.1, ECMP0210172_RS16255, WP_001410020.1, ECMP0210172_RS10385, ECMP0210172_RS20880, WP_000160808.1, WP_001687905.1, ECMP0210172_RS17735, WP_000105566.1, ECMP0210172_RS17680, WP_001068682.1

Subsystem: Glutathione metabolism